Transport, extracellular in Saccharomyces cerevisiae S288C
Subsystem of Results_151015_negative_control_0.25_iMM904_NADcorrected_1127_FTHFLm_YPD_g_m_n_c (tlawrence3/Tasmanian-Devil), a genome-scale metabolic model of Saccharomyces cerevisiae S288C. It holds 55 reactions and 45 genes.
The model file names no subsystems; reactions are grouped by the subsystem or pathway that their identifiers have in BiGG, VMH, KEGG or MetaCyc, so a group may be only a fragment of its pathway.

1. 2 hydroxybutyrate cotransport with proton (R_2HBt2)
   2_Hydroxybutyrate [extracellular space] <-> 2_Hydroxybutyrate [cytosol]

2. 2 methylbutyl transport  extracellular (R_2MBACt)
   2 methylbutyl acetate [cytosol] -> 2 methylbutyl acetate [extracellular space]

3. 2 Methylbutanal transport  extracellular (R_2MBALDt)
   2_methylbutyraldehyde [cytosol] <-> 2_methylbutyraldehyde [extracellular space]

4. 2 methyl 1 butanol transport  extracellular (R_2MBTOHt)
   2 methyl 1 butanol [cytosol] <-> 2 methyl 1 butanol [extracellular space]

5. 2 methylpropanal transport  extracellular (R_2MPPALt)
   2_methylpropanal [cytosol] <-> 2_methylpropanal [extracellular space]

6. 2 phenylethanol reversible transport (R_2PHETOHt)
   2_phenylethanol [extracellular space] <-> 2_phenylethanol [cytosol]

7. 2 Isopropylmalate transport  diffusion (R_3C3HMPt)
   3 Carboxy 3 hydroxy 4 methylpentanoate [cytosol] <-> 3 Carboxy 3 hydroxy 4 methylpentanoate [extracellular space]

8. 3mop reversible trasport (R_3MOPt)
   S 3 Methyl 2 oxopentanoate [extracellular space] <-> S 3 Methyl 2 oxopentanoate [cytosol]

9. 4 aminobutyrate reversible transport in via proton symport (R_ABUTt2r)
   4_Aminobutanoate [extracellular space] <-> 4_Aminobutanoate [cytosol]
   Genes: PUT4 or UGA4

10. Acetaldehyde reversible transport (R_ACALDt)
   Acetaldehyde [extracellular space] <-> Acetaldehyde [cytosol]

11. Acetic ester transport  extracellular (R_ACESt)
   Acetic_ester [cytosol] -> Acetic_ester [extracellular space]

12. Adenine transport in via proton symport (R_ADEt2)
   Adenine [extracellular space] -> Adenine [cytosol]
   Genes: FCY2 or FCY21 or FCY22 or TPN1

13. L alanine reversible transport via proton symport (R_ALAt2r)
   L_Alanine [extracellular space] <-> L_Alanine [cytosol]
   Genes: GAP1 or DIP5 or AGP1 or TAT2 or PUT4

14. L arganine reversible transport via proton symport (R_ARGt2r)
   L_Arginine [extracellular space] <-> L_Arginine [cytosol]
   Genes: GAP1 or CAN1 or ALP1

15. Citrate reversible transport via symport (R_CITt2r)
   Citrate [extracellular space] <-> Citrate [cytosol]

16. CO2 transporter via diffusion (R_CO2t)
   CO2 [extracellular space] <-> CO2 [cytosol]

17. L cysteine reversible transport via proton symport (R_CYSt2r)
   L_Cysteine [extracellular space] <-> L_Cysteine [cytosol]
   Genes: GAP1 or GNP1 or BAP2 or BAP3 or TAT1 or TAT2

18. DTTP reversible uniport (R_DTTPt)
   dTTP [extracellular space] <-> dTMP [cytosol]

19. Ethanol reversible transport (R_ETOHt)
   Ethanol [extracellular space] <-> Ethanol [cytosol]

20. Formate transport via diffusion (R_FORt)
   Formate [extracellular space] <-> Formate [cytosol]

21. D glucosamine 6 phosphate reversible uniport (R_GAM6Pt)
   D Glucosamine 6 phosphate [extracellular space] <-> D Glucosamine 6 phosphate [cytosol]

22. Glycoaldehydye reversible transport (R_GCALDt)
   Glycolaldehyde [extracellular space] <-> Glycolaldehyde [cytosol]

23. Glucose transport  uniport (R_GLCt1)
   D_Glucose [extracellular space] -> D_Glucose [cytosol]
   Genes: HXT4 or GAL2 or HXT11 or STL1 or HXT1 or HXT13 or HXT15 or HXT16 or HXT10 or HXT17 or HXT2 or HXT3 or HXT5 or HXT6 or HXT7 or HXT8 or HXT9

24. L glutamine reversible transport via proton symport (R_GLNt2r)
   L_Glutamine [extracellular space] <-> L_Glutamine [cytosol]
   Genes: GAP1 or AGP1 or GNP1 or DIP5

25. Glyoxylate transport (R_GLXt)
   Glyoxylate [cytosol] <-> Glyoxylate [extracellular space]

26. Glycerol transport via channel (R_GLYCt)
   Glycerol [cytosol] <-> Glycerol [extracellular space]
   Genes: FPS1

27. Glycine reversible transport via proton symport (R_GLYt2r)
   Glycine [extracellular space] <-> Glycine [cytosol]
   Genes: GAP1 or TAT2 or DIP5 or PUT4

28. Guanosine transport in via proton symport (R_GSNt2)
   Guanosine [extracellular space] -> Guanosine [cytosol]

29. Guanine reversible transport via proton symport (R_GUAt2r)
   Guanine [extracellular space] <-> Guanine [cytosol]
   Genes: FCY2 or FCY21 or FCY22 or TPN1

30. Hypoxanthine reversible transport via proton symport (R_HXANt2r)
   Hypoxanthine [extracellular space] <-> Hypoxanthine [cytosol]

31. Isobutyl acetate transport  extracellular (R_IBUTACt)
   isobutyl_acetate [cytosol] -> isobutyl_acetate [extracellular space]

32. Isobutyl alcohol transport  extracellular (R_IBUTOHt)
   isobutyl_alcohol [cytosol] <-> isobutyl_alcohol [extracellular space]

33. L lysine reversible transport via proton symport (R_LYSt2r)
   L_Lysine [extracellular space] <-> L_Lysine [cytosol]
   Genes: LYP1 or GAP1

34. L methionine reversible transport via proton symport (R_METt2r)
   L_Methionine [extracellular space] <-> L_Methionine [cytosol]
   Genes: GAP1 or AGP1 or GNP1 or BAP2 or BAP3 or MUP1 or MUP3

35. NADP transporter (R_NADPt)
   Nicotinamide adenine dinucleotide phosphate [cytosol] <-> Nicotinamide adenine dinucleotide phosphate [extracellular space]

36. N N bisformyl dityrosine transport  extracellular (R_NFORTYRt)
   N N bisformyl dityrosine [cytosol] -> N N bisformyl dityrosine [extracellular space]
   Genes: DTR1

37. Oxaloacetate transport (R_OAAt), EC 5.3.2.2
   Oxaloacetate [cytosol] <-> Oxaloacetate [extracellular space]

38. Orntithine reversible transport in via proton symport (R_ORNt2r)
   Ornithine [extracellular space] <-> Ornithine [cytosol]
   Genes: GAP1 or CAN1

39. Phenylacetaldehyde transport  extracellular (R_PACALDt)
   Phenylacetaldehyde [cytosol] <-> Phenylacetaldehyde [extracellular space]

40. PAP reversible uniport (R_PAPt)
   Adenosine 3 5 bisphosphate [extracellular space] <-> Adenosine 3 5 bisphosphate [cytosol]

41. Phenethyl acetate transport  extracellular (R_PHEACt)
   Phenethyl_acetate [cytosol] -> Phenethyl_acetate [extracellular space]

42. Pantothenate reversible transport via proton symport (R_PNTOt2)
   R Pantothenate [extracellular space] <-> R Pantothenate [cytosol]
   Genes: FEN2

43. L proline reversible transport via proton symport (R_PROt2r)
   L_Proline [extracellular space] <-> L_Proline [cytosol]
   Genes: GAP1 or PUT4

44. Pyruvate exchange  diffusion (R_PYRt)
   Pyruvate [cytosol] -> Pyruvate [extracellular space]

45. D sorbitol transport via passive diffusion (R_SBT_Dt)
   D_Sorbitol [extracellular space] <-> D_Sorbitol [cytosol]

46. Succinate transport via proton symport (R_SUCCt2r)
   Succinate [extracellular space] <-> Succinate [cytosol]

47. Thiamine transport in via proton symport (R_THMt2)
   Thiamin [extracellular space] -> Thiamin [cytosol]
   Genes: THI7 or NRT1 or THI72

48. Thymine reversible transport via proton antiport (R_THYMt3r)
   Thymine [cytosol] <-> Thymine [extracellular space]

49. Fatty acid transport (R_TTDCAtr)
   tetradecanoate n C140 [extracellular space] <-> tetradecanoate n C140 [cytosol]

50. Urea reversible transport via proton symport  2 H (R_UREA2t2)
   Urea [extracellular space] <-> Urea [cytosol]
   Genes: DUR3

51. Uridine transport in via proton symport (R_URIt2)
   Uridine [extracellular space] -> Uridine [cytosol]
   Genes: FUI1 or FUN26

52. Xanthine reversible transport (R_XANt)
   Xanthine [extracellular space] <-> Xanthine [cytosol]

53. Xanthosine transport in via proton symport (R_XTSNt2)
   Xanthosine [extracellular space] -> Xanthosine [cytosol]

54. Alpha ketoglutaratemalate transporter (R_AKGMAL)
   2_Oxoglutarate [cytosol] + L_Malate [extracellular space] <-> 2_Oxoglutarate [extracellular space] + L_Malate [cytosol]

55. 2 oxoglutarate reversible transport via symport (R_AKGt2r)
   2_Oxoglutarate [extracellular space] <-> 2_Oxoglutarate [cytosol]